One subsystem of Lactobacillus fuchuensis DSM 14340 = JCM 11249 (Tjmoutinho/Lactobacillus), a genome-scale metabolic model of Latilactobacillus fuchuensis DSM 14340 = JCM 11249: 8 reactions and 7 genes.
The model file names no subsystems; reactions are grouped by the subsystem or pathway that their identifiers have in BiGG, VMH, KEGG or MetaCyc, so a group may be only a fragment of its pathway.

1. Nicotinamide amidohydrolase, EC 3.5.1.19, 3.5.1.4
   H2O + Nicotinamide => NH3 + Niacin  (cytosol)
   Genes: 1423747_._3_._peg_._1988

2. Nicotinate D-ribonucleotide:diphosphate phosphoribosyltransferase, EC 2.4.2.11
   PPi + Nicotinate ribonucleotide <=> PRPP + Niacin  (cytosol)
   Genes: 1423747_._3_._peg_._1936

3. Nicotinate-nucleotide:pyrophosphate phosphoribosyltransferase (carboxylating), EC 2.4.2.19
   H+ + PRPP + Quinolinate => CO2 + PPi + Nicotinate ribonucleotide  (cytosol)
   Genes: 1423747_._3_._peg_._1950

4. ATP:nicotinamide-nucleotide adenylyltransferase, EC 2.7.7.1, 2.7.7.18
   ATP + Nicotinate ribonucleotide <=> PPi + Deamido-NAD  (cytosol)
   Genes: 1423747_._3_._peg_._1115 or 1423747_._3_._peg_._1115

5. deamido-NAD+:ammonia ligase (AMP-forming), EC 6.3.1.5, 6.3.5.1
   ATP + NH3 + Deamido-NAD => NAD + PPi + AMP + 2 H+  (cytosol)
   Genes: 1423747_._3_._peg_._1937

6. ATP:N-ribosylnicotinamide 5'-phosphotransferase, EC 2.7.1.22
   ATP + N-Ribosylnicotinamide <=> ADP + H+ + Nicotinamide ribonucleotide  (cytosol)
   Genes: 1423747_._3_._peg_._1569

7. ATP:nicotinamide-nucleotide adenylyltransferase, EC 2.7.7.1, 2.7.7.18
   ATP + Nicotinamide ribonucleotide <=> NAD + PPi  (cytosol)
   Genes: 1423747_._3_._peg_._1115

8. ATP:NAD+ 2'-phosphotransferase, EC 2.7.1.23
   ATP + NAD <=> NADP + ADP + H+  (cytosol)
   Genes: 1423747_._3_._peg_._2046

Genes: 1423747_._3_._peg_._1950, 1423747_._3_._peg_._1988, 1423747_._3_._peg_._1115, 1423747_._3_._peg_._1936, 1423747_._3_._peg_._1569, 1423747_._3_._peg_._2046, 1423747_._3_._peg_._1937

Subsystem: Nicotinate and nicotinamide metabolism